AGORA2 Salmonella enterica subsp enterica serovar Enteritidis str 576709: Drug metabolism
Organism: Salmonella enterica subsp enterica serovar Enteritidis str 576709
11 reactions and 2 genes.

1. 5-aminosalicylic acid acetylation
   5-Aminosalicylic Acid (Mesalamine) + Acetyl-CoA → N-Acetyl-5-Aminosalicylic Acid + CoA  (cytosol)
   Genes: 887063.3.3416_48.peg

2. Chloramphenicol Microbiota nitroreduction, periplasmatic
   Chloramphenicol [periplasm] + H+ [cytosol] + NADPH [cytosol] ⇌ H2O [cytosol] + NADP+ [cytosol] + Nitrosochloramphenicol [periplasm]

3. Cytochrome Cbb3 oxidase (Ubiquinol), periplasmatic
   4 H+ [cytosol] + 0.5 O2 [cytosol] + Ubiquinol-8 [cytosol] → H2O [cytosol] + 4 H+ [periplasm] + Ubiquinone-8 [cytosol]

4. Clonazepam Microbiota nitroreduction, periplasmatic
   Clonazepam [periplasm] + 3 H+ [cytosol] + 3 NADPH [cytosol] ⇌ 7-Aminoclonazepam [periplasm] + 2 H2O [cytosol] + 3 NADP+ [cytosol]

5. Cytosine Deaminase (5-Fluorocytosine)
   5-Fluorocytosine + H2O + H+ → 5-Fluorouracil + Ammonium  (cytosol)
   Genes: 887063.3.4722.peg

6. H+/K+ Gastric/Non-Gastric P-ATPase And ABC ATPase, periplasmatic, EC 3.6.3.10, 3.6.3.12
   ATP [cytosol] + H2O [cytosol] + potassium [periplasm] → ADP [cytosol] + H+ [periplasm] + potassium [cytosol] + phosphate [cytosol]

7. 5-aminosalicylic acid acetylation
   Acetyl-CoA + Isoniazid ⇌ N-Acetylisoniazid + CoA  (cytosol)
   Genes: 887063.3.3416_48.peg

8. Nitrazepam Microbiota nitroreduction, periplasmatic
   3 H+ [periplasm] + 3 NADPH [cytosol] + Nitrazepam, Benzalin, Neozepam [periplasm] ⇌ 7-Amino Nitrozepam [periplasm] + 2 H2O [periplasm] + 3 NADP+ [cytosol]

9. Selenate reductase (2-demethylmenaquinone), periplasmatic
   2-Demethylmenaquinol 8 [cytosol] + selenate [periplasm] → 2-Demethylmenaquinone 8 [cytosol] + H2O [periplasm] + selenite [periplasm]

10. Selenate reductase (Menaquinol), periplasmatic
   Menaquinol 8 [cytosol] + selenate [periplasm] → H2O [periplasm] + Menaquinone 8 [cytosol] + selenite [periplasm]

11. NAD(P) transhydrogenase, periplasmatic, EC 1.6.1.1
   2 H+ [periplasm] + NADH [cytosol] + NADP+ [cytosol] → 2 H+ [cytosol] + NAD+ [cytosol] + NADPH [cytosol]

Genes: 887063.3.3416_48.peg, 887063.3.4722.peg